Glutamate metabolism in Staphylococcus epidermidis NIH06004
Subsystem of AGORA2 Staphylococcus epidermidis NIH06004, a genome-scale metabolic model of Staphylococcus epidermidis NIH06004, version 2.01. It holds 10 reactions and 13 genes.

1. 1-pyrroline-5-carboxylate dehydrogenase, EC 1.5.1.12
   1-Pyrroline-5-carboxylate + 2 H2O + NAD+ → L-glutamate + H+ + NADH  (cytosol)
   Genes: HMPREF1389_RS10640

2. ATP:L-glutamate 1-phosphotransferase
   ATP + L-glutamate + H+ ⇌ ADP + L-Glutamyl 1-phosphate  (cytosol)
   Genes: WP_001829665.1 or HMPREF1389_RS05735

3. Glutamine Synthetase, EC 6.3.1.2
   ATP + L-glutamate + Ammonium → ADP + L-glutamine + H+ + phosphate  (cytosol)
   Genes: 1155134.3.889_18.peg

4. L-Glutamate:NADP+ oxidoreductase (transaminating), EC 1.4.1.13
   2 L-glutamate + NADP+ ⇌ 2-Oxoglutarate + L-glutamine + H+ + NADPH  (cytosol)
   Genes: HMPREF1389_RS08145 and HMPREF1389_RS08150

5. D-alanine transaminase, EC 2.6.1.21
   2-Oxoglutarate + D-alanine ⇌ D-Glutamate + Pyruvate  (cytosol)
   Genes: HMPREF1389_RS02415 or WP_002505202.1

6. D-Glutamate hydro-lyase (cyclizing)
   D-Glutamate ⇌ 5-Oxo-D-proline + H2O  (cytosol)
   Genes: HMPREF1389_RS01565

7. glutamate racemase, EC 5.1.1.3
   D-Glutamate ⇌ L-glutamate  (cytosol)
   Genes: 1155134.3.1033.peg

8. Glutamate Decarboxylase, EC 4.1.1.15
   L-glutamate + H+ → 4-Aminobutanoate + CO2  (cytosol)
   Genes: HMPREF1389_RS00805

9. glutamate synthase (NADH2), EC 1.4.1.13
   2-Oxoglutarate + L-glutamine + H+ + NADH → 2 L-glutamate + NAD+  (cytosol)
   Genes: 1155134.3.869_1.peg or 1155134.3.870_2.peg

10. 1-pyrroline-5-carboxylate dehydrogenase, EC 1.5.1.12
   L-Glutamate 5-semialdehyde + H2O + NAD+ → L-glutamate + 2 H+ + NADH  (cytosol)
   Genes: HMPREF1389_RS10640